D-Glutamine and D-glutamate metabolism in Prevotella denticola
Subsystem of 28129.60 (emmamglass/PATHGENN), a genome-scale metabolic model of Prevotella denticola. It holds 3 reactions and 3 genes.
The model file names no subsystems; reactions are grouped by the subsystem or pathway that their identifiers have in BiGG, VMH, KEGG or MetaCyc, so a group may be only a fragment of its pathway.
Identifiers like pdn:HMPREF9137_0785 are KEGG genes, often of other species, which seem to stand in for this genome's matching genes.

- L-Alanine + UDP-MurNAc + ATP => UDP-N-acetylmuramoyl-L-alanine + ADP + Phosphate + H+ in the cytosol. UDP-N-acetylmuramate:L-alanine ligase (ADP-forming) (EC 6.3.2.8), encoded by pdn:HMPREF9137_0785.
- UDP-N-acetylmuramoyl-L-alanine + ATP + D-Glutamate => UDP-N-acetylmuramoyl-L-alanyl-D-glutamate + ADP + Phosphate + H+ in the cytosol. UDP-N-acetylmuramoyl-L-alanine:D-glutamate ligase(ADP-forming) (EC 6.3.2.9), encoded by pdn:HMPREF9137_0788.
- L-Glutamate <=> D-Glutamate in the cytosol. Glutamate Racemase (EC 5.1.1.3), encoded by pdn:HMPREF9137_0554.